One subsystem of Clostridium difficile 630 (csbl/Jenior_CdifficileGENRE_2021), a genome-scale metabolic model of Clostridioides difficile 630: 9 reactions and 8 genes.
The model file names no subsystems; reactions are grouped by the subsystem or pathway that their identifiers have in BiGG, VMH, KEGG or MetaCyc, so a group may be only a fragment of its pathway.

1. 1-Deoxy-D-xylulose-5-phosphate isomeroreductase, EC 1.1.1.267
   NADP + 2-C-methyl-D-erythritol4-phosphate <-> NADPH + H+ + 1-deoxy-D-xylulose5-phosphate  (cytosol)
   Genes: 272563.8.peg.2243

2. (E)-4-hydroxy-3-methylbut-2-en-1-yl diphosphate reductase, EC 1.17.1.2
   NADH + H+ + 1-Hydroxy-2-methyl-2-butenyl 4-diphosphate -> H2O + NAD + DMAPP  (cytosol)
   Genes: 272563.8.peg.1908

3. Geranyl-diphosphate synthase, EC 2.5.1.1
   Isopentenyldiphosphate + DMAPP <-> PPi + H+ + Geranyldiphosphate  (cytosol)
   Genes: 272563.8.peg.1264

4. Geranyl-diphosphate:isopentenyl-diphosphate geranyltrans-transferase, EC 2.5.1.10
   Isopentenyldiphosphate + Geranyldiphosphate <-> PPi + H+ + Farnesyldiphosphate  (cytosol)
   Genes: 272563.8.peg.1264 or 272563.8.peg.1264

5. Undecaprenyl diphosphate synthase, EC 2.5.1.31
   8 Isopentenyldiphosphate + Farnesyldiphosphate <-> 8 PPi + 8 H+ + Bactoprenyl diphosphate  (cytosol)
   Genes: 272563.8.peg.2248 or 272563.8.peg.2889

6. isopentenyl-diphosphate:NAD+ oxidoreductase, EC 1.17.1.2
   NADH + H+ + 1-Hydroxy-2-methyl-2-butenyl 4-diphosphate -> H2O + NAD + Isopentenyldiphosphate  (cytosol)
   Genes: 272563.8.peg.1908

7. CTP: 2-C-Methyl-D-erythritol 4-phosphate cytidylyltransferase, EC 2.7.7.60
   CTP + 2-C-methyl-D-erythritol4-phosphate <-> PPi + 4--cytidine5-diphospho-2-C-methyl-D-erythritol  (cytosol)
   Genes: 272563.8.peg.56

8. ATP:4-(Cytidine 5'-diphospho)-2-C-methyl-D-erythritol 2-phosphotransferase, EC 2.7.1.148
   ATP + 4--cytidine5-diphospho-2-C-methyl-D-erythritol -> ADP + H+ + 2-phospho-4--cytidine5-diphospho-2-C-methyl-D-erythritol  (cytosol)
   Genes: 272563.8.peg.3736

9. 2-Phospho-4-(cytidine 5'-diphospho)-2-C-methyl-D-erythritol CMP-lyase (cyclizing), EC 4.6.1.12
   2-phospho-4--cytidine5-diphospho-2-C-methyl-D-erythritol <-> CMP + 2-C-methyl-D-erythritol2-4-cyclodiphosphate  (cytosol)
   Genes: 272563.8.peg.57

Subsystem: Terpenoid backbone biosynthesis